Cysteine and methionine metabolism in Streptococcus mutans B04Sm5
Subsystem of 1225197.5 (emmamglass/PATHGENN), a genome-scale metabolic model of Streptococcus mutans B04Sm5. It holds 26 reactions and 28 genes.
The model file names no subsystems; reactions are grouped by the subsystem or pathway that their identifiers have in BiGG, VMH, KEGG or MetaCyc, so a group may be only a fragment of its pathway.
The model names genes by KEGG entries, such as smu:SMU_1115. These are probably homologs, not this organism's own genes.

1. 3-Mercaptolactate:NAD+ oxidoreductase (rxn02228_c), EC 1.1.1.27
   3-Mercaptolactate + NAD ⇌ Mercaptopyruvate + NADH + H+  (cytosol)
   Genes: smu:SMU_1115

2. 3-Mercaptopyruvate:cyanide sulfurtransferase (rxn02229_c), EC 2.8.1.2
   Sulfite + Mercaptopyruvate ⇌ Pyruvate + H2S2O3  (cytosol)
   Genes: frc:KX01_414

3. L-Cystine L-Cysteine-Lyase (Deaminating) (rxn01735_c), EC 4.4.1.1, 4.4.1.8
   L-Cystine + H2O ⇌ Thiocysteine + NH3 + Pyruvate  (cytosol)
   Genes: smj:SMULJ23_0459 or fpe:Ferpe_0257

4. CGT (rxn34671_c), EC 2.6.1.1, 2.6.1.3
   L-Glutamate + Mercaptopyruvate ⇌ 2-Oxoglutarate + L-Cysteine  (cytosol)
   Genes: nid:NPIRD3C_1728

5. L-Cysteate:2-oxoglutarate aminotransferase (rxn33740_c), EC 2.6.1.1
   L-Cysteate + 2-Oxoglutarate ⇌ 3-Sulfopyruvate + L-Glutamate  (cytosol)
   Genes: nid:NPIRD3C_1728

6. 3-Sulfino-L-Alanine:2-Oxoglutarate Aminotransferase (rxn33295_c), EC 2.6.1.1
   3-Sulfinoalanine + 2-Oxoglutarate ⇌ 3-Sulfinopyruvate + L-Glutamate  (cytosol)
   Genes: nid:NPIRD3C_1728

7. 2-keto-4-methylthiobutyrate transamination (rxn32249_c), EC 2.6.1.5, 2.6.1.57
   4-methylthio 2-oxobutyrate + L-Glutamate ⇌ 2-Oxoglutarate + L-Methionine  (cytosol)
   Genes: mdv:C5Q96_00430

8. Methionine Adenosyltransferase (rxn28979_c), EC 2.5.1.6
   L-Methionine + H2O + ATP → Phosphate + PPi + S-Adenosyl-L-methionine + H+  (cytosol)
   Genes: smu:SMU_1573 or smc:SmuNN2025_1647

9. DNA (cytosine-5-)-methyltransferase (rxn35283_c), EC 2.1.1.37
   S-Adenosyl-L-methionine + DNA cytosine ⇌ S-Adenosyl-homocysteine + DNA 5-methylcytosine + H+  (cytosol)
   Genes: sgq:SGLAD_v1c04160 or mgy:MGMSRv2__4029 or smb:smi_0944 or ank:AnaeK_3948 or echg:FY206_05140

10. S-Adenosyl-L-homocysteine homocysteinylribohydrolase (rxn00143_c), EC 3.2.2.9
   H2O + S-Adenosyl-homocysteine ⇌ S-Ribosylhomocysteine + Adenine  (cytosol)
   Genes: bagr:BA6348_10110 or smj:SMULJ23_0500

11. 5'-methylthioadenosine nucleosidase (rxn30734_c), EC 3.2.2.16, 3.2.2.9
   5-Methylthioadenosine + H2O ⇌ 5-Methylthio-D-ribose + Adenine  (cytosol)
   Genes: bagr:BA6348_10110 or smj:SMULJ23_0500

12. S-(5-deoxy-D-ribos-5-yl)-L-homocysteine homocysteine-lyase[(4S)-4,5-dihydroxypentan-2,3-dione-forming] (rxn14169_c), EC 4.4.1.21
   S-Ribosylhomocysteine → N-(3-Oxododecanoyl)homoserine lactone + Homocysteine  (cytosol)
   Genes: smc:SmuNN2025_1495 or smc:SmuNN2025_0080

13. 5-Methyltetrahydropteroyltriglutamate---Homocysteine S-Methyltransferase (rxn35284_c), EC 2.1.1.14
   5-Methyltetrahydropteroyltri-L-glutamate + Homocysteine → Tetrahydropteroyltri-L-glutamate + L-Methionine  (cytosol)
   Genes: smu:SMU_873 or smc:SmuNN2025_0623

14. 5-Methyltetrahydrofolate:L-homocysteine S-methyltransferase (rxn35345_c), EC 2.1.1.13
   Homocysteine + 5-Methyltetrahydrofolate ⇌ L-Methionine + Tetrahydrofolate  (cytosol)
   Genes: daa:AKL17_2636

15. L-methionine:oxidized-thioredoxin S-oxidoreductase (rxn06077_c), EC 1.8.4.13, 1.8.4.14
   H2O + L-Methionine + trdox ⇌ L-Methionine S-oxide + trdrd  (cytosol)
   Genes: smu:SMU_1582c

16. S-Adenosyl-L-methionine:L-homocysteine S-methyltransferase (rxn00452_c), EC 2.1.1.10
   S-Adenosyl-L-methionine + Homocysteine → S-Adenosyl-homocysteine + L-Methionine + H+  (cytosol)
   Genes: smu:SMU_952

17. L-Cysteine Hydrogen-Sulfide-Lyase (Deaminating; Pyruvate-Forming) (rxn33352_c), EC 4.1.99.1, 4.4.1.1, 4.4.1.28
   L-Cysteine + H2O → H2S + NH3 + Pyruvate + H+  (cytosol)
   Genes: smj:SMULJ23_0459 or fpe:Ferpe_0257

18. Cysteine Synthase (rxn32343_c), EC 2.5.1.47, 2.5.1.65
   H2S + O-Acetyl-L-serine → Acetate + L-Cysteine  (cytosol)
   Genes: smu:SMU_496

19. O-Acetyl-L-Homoserine Succinate-Lyase (Adding Cysteine) (rxn33298_c), EC 2.5.1.48
   L-Cysteine + O-Acetyl-L-homoserine → Acetate + H+ + Cystathionine  (cytosol)
   Genes: smc:SmuNN2025_0442

20. O-Succinylhomoserine (Thiol)-Lyase (rxn28045_c), EC 2.5.1.48, 4.2.99.9
   L-Cysteine + O-Succinyl-L-homoserine → Succinate + H+ + (2R)-2-azaniumyl-4-{[(2R)-2-azaniumyl-2-carboxylatoethyl]sulfanyl}butanoate  (cytosol)
   Genes: smc:SmuNN2025_0442

21. Beta-cystathionase (rxn30634_c), EC 4.4.1.8
   (2R)-2-azaniumyl-4-{[(2R)-2-azaniumyl-2-carboxylatoethyl]sulfanyl}butanoate + H2O → Homocysteine + NH3 + Pyruvate  (cytosol)
   Genes: smj:SMULJ23_0459 or fpe:Ferpe_0257

22. O-Acetyl-L-Homoserine:Hydrogen Sulfide S-(3-Amino-3-Carboxypropyl)Transferase (rxn35281_c), EC 2.5.1.49, 4.2.99.10
   H2S + O-Acetyl-L-homoserine → Acetate + Homocysteine  (cytosol)
   Genes: smc:SmuNN2025_0871

23. Homoserine O-Succinyltransferase (rxn33981_c), EC 2.3.1.46
   L-Homoserine + Succinyl-CoA → O-Succinyl-L-homoserine + CoA  (cytosol)
   Genes: smc:SmuNN2025_0642

24. METBALT-RXN (rxn27994_c), EC 2.5.1.48, 4.3.1.-
   H2O + O-Succinyl-L-homoserine → NH3 + Succinate + H+ + 2-Oxobutyrate  (cytosol)
   Genes: smc:SmuNN2025_0442

25. Acetyl-CoA:L-homoserine O-acetyltransferase (rxn01303_c), EC 2.3.1.31
   Acetyl-CoA + L-Homoserine → O-Acetyl-L-homoserine + CoA  (cytosol)
   Genes: smc:SmuNN2025_0642

26. Serine Acetyltransferase (rxn27109_c), EC 2.3.1.30
   Acetyl-CoA + L-Serine ⇌ O-Acetyl-L-serine + CoA  (cytosol)
   Genes: smj:SMULJ23_0127 or mpl:Mpal_1220